Biosynthesis of amino acids - Candidatus Phytoplasma oryzae
KEGG pathway poe01230
Organism: Candidatus Phytoplasma oryzae (Prokaryotes > Bacteria > Mycoplasmatota > Phytoplasma)
The steps and any description are KEGG's general ones. This genome's genes are matched to them by orthology.
Only part of this genome's gene assignments is listed here.
Class: Pathway map

This map presents a modular architecture of the biosynthesis pathways of twenty amino acids, which may be viewed as consisting of the core part and its extensions. The core part is the KEGG module for conversion of three-carbon compounds from glyceraldehyde-3P to pyruvate, together with the pathways around serine and glycine. This KEGG module is the most conserved one in the KEGG MODULE database and is found in almost all the completely sequenced genomes. The extensions are the pathways containing the reaction modules RM001, RM033, RM032, and RM002 for biosynthesis of branched-chain amino acids (left) and basic amino acids (bottom), and the pathways for biosynthesis of histidine and aromatic amino acids (top right). It is interesting to note that the so-called essential amino acids that cannot be synthesized in human and other organisms generally appear in these extensions. Furthermore, the bottom extension of basic amino acids appears to be most divergent containing multiple pathways for lysine biosynthesis and multiple gene sets for arginine biosynthesis.

## Reactions
  Glycerone phosphate <=> D-Glyceraldehyde 3-phosphate. D-Glyceraldehyde 3-phosphate <=> Glycerone phosphate (R01015, EC 5.3.1.1). Catalysed by triosephosphate isomerase (TIM): tpiA (PIE28_00855).
  Phosphoenolpyruvate => Pyruvate. ATP + Pyruvate <=> ADP + Phosphoenolpyruvate (R00200, EC 2.7.1.40). Catalysed by pyruvate kinase: pyk (PIE28_01175).
  L-Methionine => S-Adenosyl-L-methionine. Orthophosphate + Diphosphate + S-Adenosyl-L-methionine <=> ATP + L-Methionine + H2O (R00177, EC 2.5.1.6). Catalysed by S-adenosylmethionine synthetase: metK (PIE28_01165).
  D-Fructose 6-phosphate <=> D-Fructose 1,6-bisphosphate. ATP + D-Fructose 6-phosphate <=> ADP + D-Fructose 1,6-bisphosphate (R00756, EC 2.7.1.11). Catalysed by 6-phosphofructokinase 1: PIE28_00470.
  Glycine <=> L-Serine. 5,10-Methylenetetrahydrofolate + Glycine + H2O <=> Tetrahydrofolate + L-Serine (R00945, EC 2.1.2.1). Catalysed by glycine hydroxymethyltransferase: PIE28_00495.
